AGORA2 Bacillus cereus G9241: Pentose phosphate pathway
Organism: Bacillus cereus G9241
24 reactions and 50 genes.

- ATP + 2-deoxy-D-ribose → 2-deoxy-D-ribose 5-phosphate(2-) + ADP + H+ in the cytosol. Deoxyribokinase (EC 2.7.1.15), encoded by AQ16_RS09630 or WP_001976256.1.
- 2-deoxy-D-ribose 5-phosphate(2-) ⇌ Acetaldehyde + Glyceraldehyde 3-phosphate in the cytosol. 2-Deoxy-D-ribose-5-phosphate acetaldehyde-lyase (EC 4.1.2.4), encoded by AQ16_RS03615.
- Glyceraldehyde 3-phosphate + Sedoheptulose 7-phosphate ⇌ D-Erythrose 4-phosphate + D-Fructose 6-phosphate in the cytosol. Transaldolase (EC 2.2.1.2), encoded by (WP_000667676.1 or AQ16_RS23975 or AQ16_RS09605 or WP_000667661.1) or (WP_001973329.1 or WP_002194000.1 or WP_017561828.1).
- Sedoheptulose 1,7-bisphosphate ⇌ Dihydroxyacetone phosphate + D-Erythrose 4-phosphate in the cytosol. Sedoheptulose 1,7-bisphosphate D-glyceraldehyde-3-phosphate-lyase (EC 4.1.2.13), encoded by AQ16_RS13865.
- D-Erythrose 4-phosphate + D-xylulose 5-phosphate(2-) ⇌ D-Fructose 6-phosphate + Glyceraldehyde 3-phosphate in the cytosol. Transketolase (EC 2.2.1.1), encoded by WP_001978413.1 or WP_001969121.1 or AQ16_RS22475 or AQ16_RS23965.
- H+ + Thiamine diphosphate + D-xylulose 5-phosphate(2-) ⇌ alpha,beta-Dihydroxyethyl-ThDP + Glyceraldehyde 3-phosphate in the cytosol. D-xylulose-5-phosphate:thiamin diphosphate glycolaldehydetransferase, encoded by WP_000366448.1.
- alpha-D-Ribose 5-phosphate + D-xylulose 5-phosphate(2-) ⇌ Glyceraldehyde 3-phosphate + Sedoheptulose 7-phosphate in the cytosol. Transketolase (EC 2.2.1.1), encoded by WP_001978413.1 or WP_001969121.1 or AQ16_RS22475 or AQ16_RS23965.
- ATP + Sedoheptulose 7-phosphate → ADP + H+ + Sedoheptulose 1,7-bisphosphate in the cytosol. ATPSedoheptulose 7-phosphate 1-phosphotransferase (EC 2.7.1.11), encoded by AQ16_RS17525 or (AQ16_RS12990 or WP_000148224.1 or AQ16_RS12985).
- 2-Deoxy-D-ribose 1-phosphate ⇌ 2-deoxy-D-ribose 5-phosphate(2-) in the cytosol. 2-Deoxy-D-Ribose 1-Phosphate 1, 5-Phosphomutase Ec:5.4.2.7, encoded by (WP_001046079.1 or AQ16_RS20300) or (WP_001972296.1 or AQ16_RS01795).
- beta-D-glucose 6-phosphate + NADP+ ⇌ 6-phospho-D-glucono-1,5-lactone + H+ + NADPH in the cytosol. beta-D-Glucose-6-phosphateNADP+ 1-oxoreductase (EC 1.1.1.49), encoded by (AQ16_RS23960 or AQ16_RS23955) or (WP_001969125.1 or WP_033691857.1).
- 6-phospho-D-glucono-1,5-lactone + H2O → 6-Phospho-D-gluconate + H+ in the cytosol. 6-Phosphogluconolactonase (EC 3.1.1.31), encoded by AQ16_RS23990.
- 6-Phospho-D-gluconate + NADP+ → CO2 + NADPH + D-ribulose 5-phosphate(2-) in the cytosol. Phosphogluconate Dehydrogenase (EC 1.1.1.351, 1.1.1.44), encoded by AQ16_RS27905 or AQ16_RS01925 or AQ16_RS23970.
- D-ribulose 5-phosphate(2-) ⇌ D-xylulose 5-phosphate(2-) in the cytosol. Ribulose 5-Phosphate 3-Epimerase (EC 5.1.3.1), encoded by (WP_001978961.1 or AQ16_RS21495) or (AQ16_RS06800 or WP_000451992.1).
- alpha-D-Ribose 5-phosphate ⇌ D-ribulose 5-phosphate(2-) in the cytosol. Ribose-5-Phosphate Isomerase (EC 5.3.1.6), encoded by AQ16_RS26850 or AQ16_RS13950 or (WP_000869544.1 or WP_002194807.1).
- 6-Phospho-D-gluconate + NAD+ → CO2 + NADH + D-ribulose 5-phosphate(2-) in the cytosol. phosphogluconate dehydrogenase, NAD-dependent, encoded by AQ16_RS23970 or AQ16_RS01925 or AQ16_RS27905.
- D-Glucose 6-phosphate + NADP+ → 6-phospho-D-glucono-1,5-lactone + H+ + NADPH in the cytosol. glucose 6-phosphate dehydrogenase, encoded by (AQ16_RS23960 or AQ16_RS23955) or (WP_001969125.1 or WP_033691857.1).
- beta D-glucose + NAD+ ⇌ Gluconolactone + H+ + NADH in the cytosol. beta-D-Glucose:NAD+ 1-oxoreductase (EC 1.1.1.47), encoded by (AQ16_RS16875 or AQ16_RS20840) or (AQ16_RS16875 or AQ16_RS20840).
- Gluconolactone + H2O ⇌ D-gluconate + H+ in the cytosol. D-Glucono-1,5-lactone lactonohydrolase (EC 3.1.1.17), encoded by AQ16_RS00510.
- ATP + D-gluconate → 6-Phospho-D-gluconate + ADP + H+ in the cytosol. gluconokinase (EC 2.7.1.12), encoded by (AQ16_RS23985 or AQ16_RS01935 or AQ16_RS27915) or (AQ16_RS27915 or AQ16_RS01935 or AQ16_RS23985).
- beta D-glucose + NADP+ ⇌ Gluconolactone + H+ + NADPH in the cytosol. beta-D-Glucose:NADP+ 1-oxoreductase (EC 1.1.1.47), encoded by (AQ16_RS16875 or AQ16_RS20840) or (AQ16_RS16875 or AQ16_RS20840).
- alpha-D-Ribose 1-phosphate ⇌ alpha-D-Ribose 5-phosphate in the cytosol. Phosphopentomutase (EC 5.4.2.-, 5.4.2.2, 5.4.2.7), encoded by (WP_001046079.1 or AQ16_RS20300) or (WP_001972296.1 or AQ16_RS01795).
- ATP + alpha-D-Ribose 5-phosphate ⇌ AMP + H+ + 5-Phospho-alpha-D-ribose 1-diphosphate in the cytosol. Phosphoribosylpyrophosphate Synthetase (EC 2.7.6.1), encoded by AQ16_RS12805 or WP_000107420.1.
- ATP + D-ribose → ADP + H+ + alpha-D-Ribose 5-phosphate in the cytosol. Ribokinase (EC 2.7.1.15), encoded by WP_001976256.1 or AQ16_RS09630.
- ATP + D-ribulose → ADP + H+ + D-ribulose 5-phosphate(2-) in the cytosol. D-Ribulokinase (EC 2.7.1.47), encoded by WP_001974721.1 or AQ16_RS10930.

Genes: AQ16_RS09630, WP_001976256.1, AQ16_RS03615, AQ16_RS13865, AQ16_RS00510, AQ16_RS23960, AQ16_RS23955, WP_001969125.1, WP_033691857.1, AQ16_RS27905, AQ16_RS01925, AQ16_RS23970, AQ16_RS23985, AQ16_RS01935, AQ16_RS27915, AQ16_RS16875, AQ16_RS20840, AQ16_RS17525, AQ16_RS12990, WP_000148224.1, AQ16_RS12985, AQ16_RS23990, WP_001046079.1, AQ16_RS20300, WP_001972296.1, AQ16_RS01795, AQ16_RS12805, WP_000107420.1, WP_001974721.1, AQ16_RS10930, WP_001978961.1, AQ16_RS21495, AQ16_RS06800, WP_000451992.1, AQ16_RS26850, AQ16_RS13950, WP_000869544.1, WP_002194807.1, WP_000667676.1, AQ16_RS23975, AQ16_RS09605, WP_000667661.1, WP_001973329.1, WP_002194000.1, WP_017561828.1, WP_000366448.1, WP_001978413.1, WP_001969121.1, AQ16_RS22475, AQ16_RS23965